One subsystem of Pseudomonas_aeruginosa_PAO1_SEED_model (liaochen1988/Source_code_for_Pseudomonas_Metabolomics_Paper), a genome-scale metabolic model of Pseudomonas aeruginosa PAO1: 7 reactions and 13 genes.
The model file names no subsystems; reactions are grouped by the subsystem or pathway that their identifiers have in BiGG, VMH, KEGG or MetaCyc, so a group may be only a fragment of its pathway.

1. L Arabinose aldose ketose isomerase, EC 5.3.1.4
   L-Arabinose ⇌ L-Ribulose  (cytosol_0)
   Genes: fig|287.6655.peg.5737 or fig|287.6655.peg.2366 or fig|287.6655.peg.3759 or fig|287.6655.peg.3717 or fig|287.6655.peg.2631

2. D xylose aldose ketose isomerase, EC 5.3.1.5
   Xylose ⇌ D-Lyxulose  (cytosol_0)
   Genes: fig|287.6655.peg.4989

3. ATP:D-xylulose 5-phosphotransferase, EC 2.7.1.17
   ATP + D-Lyxulose ⇌ ADP + H+ + D-Xylulose5-phosphate  (cytosol_0)
   Genes: fig|287.6655.peg.2481

4. UTP:alpha-D-glucose-1-phosphate uridylyltransferase, EC 2.7.7.9
   UTP + Glucose-1-phosphate ⇌ PPi + UDP-glucose  (cytosol_0)
   Genes: fig|287.6655.peg.2138

5. UDP glucose NAD 6 oxidoreductase, EC 1.1.1.22
   H2O + 2 NAD + UDP-glucose ⇌ 2 NADH + 3 H+ + UDPglucuronate  (cytosol_0)
   Genes: fig|287.6655.peg.2137 or fig|287.6655.peg.3767

6. L-ribulose-5-phosphate 3-epimerase, EC 5.-.-.-, 5.1.3.1, 5.1.3.22
   L-ribulose-5-phosphate ⇌ L-Xylulose 5-phosphate  (cytosol_0)
   Genes: fig|287.6655.peg.5704 or fig|287.6655.peg.3372

7. L xylulose 1 phosphate glycolaldehyde lyase glycerone phosphate forming, EC 4.1.2.19
   L-Xylulose 1-phosphate ⇌ Glycerone-phosphate + Glycolaldehyde  (cytosol_0)
   Genes: fig|287.6655.peg.3824

Genes: fig|287.6655.peg.2137, fig|287.6655.peg.3767, fig|287.6655.peg.2481, fig|287.6655.peg.5737, fig|287.6655.peg.2366, fig|287.6655.peg.3759, fig|287.6655.peg.3717, fig|287.6655.peg.2631, fig|287.6655.peg.4989, fig|287.6655.peg.2138, fig|287.6655.peg.5704, fig|287.6655.peg.3372, fig|287.6655.peg.3824

Subsystem: Pentose and glucuronate interconversions